Styrene degradation in Xanthomonas citri subsp. citri Aw12879
Subsystem of Path2Models BMID000000142287, a genome-scale metabolic model of Xanthomonas citri subsp. citri Aw12879. It holds 5 reactions and 5 genes.
The model assigns no subsystems; reactions are grouped by the KEGG pathway of their KEGG reaction, so a group may be only a fragment of its pathway. Arrows are two-way because the pipeline did not curate directions.

1. Homogentisate:oxygen 1,2-oxidoreductase (decyclizing), EC 1.13.11.5
   H(+) + 4-maleylacetoacetate ⇌ homogentisate + dioxygen  (intracellular)
   Genes: XCAW_00865

2. 4-fumarylacetoacetate fumarylhydrolase, EC 3.7.1.2
   H2O + 4-fumarylacetoacetate(2-) ⇌ H(+) + acetoacetate + fumarate(2-)  (intracellular)
   Genes: XCAW_04312

3. 2-phenylacetamide amidohydrolase, EC 3.5.1.4
   H(+) + H2O + 2-phenylacetamide ⇌ H(+) + NH4(+) + phenylacetate  (intracellular)
   Genes: XCAW_03580

4. R05551, EC 3.5.1.4, 3.5.1.49
   H2O + acrylamide ⇌ acrylate + NH4(+)  (intracellular)
   Genes: XCAW_03580

5. R05509, EC 2.8.3.12
   acetate + acryloyl-CoA(4-) ⇌ acrylate + acetyl-CoA(4-)  (intracellular)
   Genes: XCAW_00771 or XCAW_00772